Model Exported from COBRA Toolbox (emilpaulitz/PCM): Inositol phosphate metabolism
Organism: an organism or community that the file does not name
6 reactions and 2 genes.

1. 1D-myo-inositol 1-phosphate phosphohydrolase
   H2O, water + Inositol 1-phosphate -> Orthophosphate + 2 H+, proton + myo-Inositol  (chloroplast)
   Genes: ATBay_0_1G38090
   Note: Imported from aragem model, gpr from Uniprot

2. ATP:1D-myo-inositol 3-phosphotransferase;
   Adenosine 5-triphosphate + H+, proton + myo-Inositol -> Adenosine 5-diphosphate + 1D-myo-Inositol 3-phosphate  (chloroplast)
   Note: Evidence and GPR from Uniprot or BRENDA

3. 1D-myo-inositol 3-phosphate phosphohydrolase
   H2O, water + 1D-myo-Inositol 3-phosphate -> Orthophosphate + 2 H+, proton + myo-Inositol  (chloroplast)
   Genes: ATBay_0_1G38090
   Note: Imported from aragem model, gpr from Uniprot

4. 1D-myo-inositol 4-phosphate phosphohydrolase
   H2O, water + myo-Inositol 4-phosphate -> Orthophosphate + 2 H+, proton + myo-Inositol  (chloroplast)
   Genes: ATBay_0_1G38090
   Note: Imported from aragem model, gpr from Uniprot

5. D-glyceraldehyde-3-phosphate aldose-ketose-isomerase, EC 5.3.1.1
   Glyceraldehyde 3-phosphate -> glycerone phosphate  (chloroplast)
   Genes: ATBay_0_2G21140

6. D-glyceraldehyde-3-phosphate aldose-ketose-isomerase (reversible), EC 5.3.1.1
   glycerone phosphate -> Glyceraldehyde 3-phosphate  (chloroplast)
   Genes: ATBay_0_2G21140